Transport, periplasmatic in Escherichia coli P0305260 15 (part 4 of 6)
Subsystem of AGORA2 Escherichia coli P0305260 15, a genome-scale metabolic model of Escherichia coli P0305260 15, version 2.01. It holds 1143 reactions.

- Glycyl-L-aspartate [extracellular space] <-> Glycyl-L-aspartate [periplasm]. Glycyl-L-aspartate diffusion extracellular to periplasm, no gene assigned.
- ATP [cytosol] + Glycyl-L-aspartate [periplasm] + Water [cytosol] -> ADP [cytosol] + Glycyl-L-aspartate [cytosol] + proton [cytosol] + hydrogenphosphate [cytosol]. Glycyl-L-aspartate transport via ABC system, periplasmatic, no gene assigned.
- glycine betaine [extracellular space] <-> glycine betaine [periplasm]. glycine betaine diffusion extracellular to periplasm, no gene assigned.
- ATP [cytosol] + glycine betaine [periplasm] + Water [cytosol] -> ADP [cytosol] + glycine betaine [cytosol] + proton [cytosol] + hydrogenphosphate [cytosol]. Glycine betaine transport via ABC system, periplasmatic, no gene assigned.
- glycine betaine [periplasm] + proton [periplasm] <-> glycine betaine [cytosol] + proton [cytosol]. Glycine betaine transport via proton symport, reversible, periplasmatic, no gene assigned.
- Glycerol 3-phosphate [extracellular space] <-> Glycerol 3-phosphate [periplasm]. Glycerol 3-phosphate diffusion extracellular to periplasm, no gene assigned.
- ATP [cytosol] + Glycerol 3-phosphate [periplasm] + Water [cytosol] -> ADP [cytosol] + Glycerol 3-phosphate [cytosol] + proton [cytosol] + hydrogenphosphate [cytosol]. sn-Glycerol 3-phosphate transport via ABC system, periplasmatic (EC 3.6.3.20), no gene assigned.
- Glycerol 3-phosphate [periplasm] + proton [periplasm] -> Glycerol 3-phosphate [cytosol] + proton [cytosol]. glycerol-3-phosphate transport in via proton symport irreversible, periplasmatic, no gene assigned.
- glycolate [extracellular space] <-> glycolate [periplasm]. glycolate diffusion extracellular to periplasm, no gene assigned.
- glycolate [periplasm] + proton [periplasm] <-> glycolate [cytosol] + proton [cytosol]. glycolate transport via proton symport, reversible, periplasmatic, no gene assigned.
- Gly-Cys [extracellular space] <-> Gly-Cys [periplasm]. Gly-Cys diffusion extracellular to periplasm, no gene assigned.
- ATP [cytosol] + Gly-Cys [periplasm] + Water [cytosol] -> ADP [cytosol] + Gly-Cys [cytosol] + proton [cytosol] + hydrogenphosphate [cytosol]. Gly-Cys ABC transporter, periplasmatic, no gene assigned.
- Glycerol [extracellular space] <-> Glycerol [periplasm]. Glycerol diffusion extracellular to periplasm, no gene assigned.
- Glycerol [cytosol] <-> Glycerol [periplasm]. Glycerol Transport via Channel, periplasmatic, no gene assigned.
- Glycyl-L-glutamine [extracellular space] <-> Glycyl-L-glutamine [periplasm]. Glycyl-L-glutamine diffusion extracellular to periplasm, no gene assigned.
- ATP [cytosol] + Glycyl-L-glutamine [periplasm] + Water [cytosol] -> ADP [cytosol] + Glycyl-L-glutamine [cytosol] + proton [cytosol] + hydrogenphosphate [cytosol]. Glycyl-L-glutamine transport via ABC system, periplasmatic, no gene assigned.
- Glycyl-L-glutamate [extracellular space] <-> Glycyl-L-glutamate [periplasm]. Glycyl-L-glutamate diffusion extracellular to periplasm, no gene assigned.
- ATP [cytosol] + Glycyl-L-glutamate [periplasm] + Water [cytosol] -> ADP [cytosol] + Glycyl-L-glutamate [cytosol] + proton [cytosol] + hydrogenphosphate [cytosol]. Glycyl-L-glutamate transport via ABC system, periplasmatic, no gene assigned.
- Glycylleucine [extracellular space] <-> Glycylleucine [periplasm]. Glycylleucine diffusion extracellular to periplasm, no gene assigned.
- Glycylleucine [periplasm] + proton [periplasm] -> Glycylleucine [cytosol] + proton [cytosol]. Transport of Glycylleucine by the Apical Pept1 Amino Acid Transporters, periplasmatic, no gene assigned.
- Glycyl-L-methionine [extracellular space] <-> Glycyl-L-methionine [periplasm]. Glycyl-L-methionine diffusion extracellular to periplasm, no gene assigned.
- ATP [cytosol] + Glycyl-L-methionine [periplasm] + Water [cytosol] -> ADP [cytosol] + Glycyl-L-methionine [cytosol] + proton [cytosol] + hydrogenphosphate [cytosol]. Glycyl-L-methionine transport via ABC system, periplasmatic, no gene assigned.
- Glycylphenylalanine [extracellular space] <-> Glycylphenylalanine [periplasm]. Glycylphenylalanine diffusion extracellular to periplasm, no gene assigned.
- ATP [cytosol] + Glycylphenylalanine [periplasm] + Water [cytosol] -> ADP [cytosol] + Glycylphenylalanine [cytosol] + proton [cytosol] + hydrogenphosphate [cytosol]. Glycyl-L-phenylalanine transport via ABC system, periplasmatic, no gene assigned.
- Glycylproline [extracellular space] <-> Glycylproline [periplasm]. Glycylproline diffusion extracellular to periplasm, no gene assigned.
- ATP [cytosol] + Glycylproline [periplasm] + Water [cytosol] -> ADP [cytosol] + Glycylproline [cytosol] + proton [cytosol] + hydrogenphosphate [cytosol]. Glycyl-L-proline transport via ABC system, periplasmatic, no gene assigned.
- Glycyl-L-tyrosine [extracellular space] <-> Glycyl-L-tyrosine [periplasm]. Glycyl-L-tyrosine diffusion extracellular to periplasm, no gene assigned.
- ATP [cytosol] + Glycyl-L-tyrosine [periplasm] + Water [cytosol] -> ADP [cytosol] + Glycyl-L-tyrosine [cytosol] + proton [cytosol] + hydrogenphosphate [cytosol]. Glycyl-L-tyrosine transport via ABC system, periplasmatic, no gene assigned.
- Glycine [extracellular space] <-> Glycine [periplasm]. Glycine diffusion extracellular to periplasm, no gene assigned.
- Glycine [periplasm] + proton [periplasm] <-> Glycine [cytosol] + proton [cytosol]. Glycine Reversible Transport via Proton Symport, periplasmatic, no gene assigned.
- Gemfibrozil 1-O-Beta-Glucuronide [extracellular space] <-> Gemfibrozil 1-O-Beta-Glucuronide [periplasm]. Gemfibrozil 1-O-Beta-Glucuronide diffusion extracellular to periplasm, no gene assigned.
- Gemfibrozil 1-O-Beta-Glucuronide [periplasm] + proton [periplasm] -> Gemfibrozil 1-O-Beta-Glucuronide [cytosol] + proton [cytosol]. Glucuronate transport in via proton symport Gemfibrozil 1-O-Beta-Glucuronide, periplasmatic, no gene assigned.
- M3 Glucuronide [extracellular space] <-> M3 Glucuronide [periplasm]. M3 Glucuronide diffusion extracellular to periplasm, no gene assigned.
- M3 Glucuronide [periplasm] + proton [periplasm] -> M3 Glucuronide [cytosol] + proton [cytosol]. Glucuronate transport in via proton symport M3 Glucuronide, periplasmatic, no gene assigned.
- Gemfibrozil M3 (Benzoic Acid Metabolite) [cytosol] -> Gemfibrozil M3 (Benzoic Acid Metabolite) [periplasm]. beta-glucuronidase reaction product export Gemfibrozil M3 (Benzoic Acid Metabolite), periplasmatic, no gene assigned.
- Gemfibrozil M3 (Benzoic Acid Metabolite) [extracellular space] <-> Gemfibrozil M3 (Benzoic Acid Metabolite) [periplasm]. Gemfibrozil M3 (Benzoic Acid Metabolite) diffusion extracellular to periplasm, no gene assigned.
- M2 Glucuronide [extracellular space] <-> M2 Glucuronide [periplasm]. M2 Glucuronide diffusion extracellular to periplasm, no gene assigned.
- M2 Glucuronide [periplasm] + proton [periplasm] -> M2 Glucuronide [cytosol] + proton [cytosol]. Glucuronate transport in via proton symport M2 Glucuronide, periplasmatic, no gene assigned.
- Gemfibrozil M2 (Benzyl Alcohol Metabolite) [cytosol] -> Gemfibrozil M2 (Benzyl Alcohol Metabolite) [periplasm]. beta-glucuronidase reaction product export Gemfibrozil M2 (Benzyl Alcohol Metabolite), periplasmatic, no gene assigned.
- Gemfibrozil M2 (Benzyl Alcohol Metabolite) [extracellular space] <-> Gemfibrozil M2 (Benzyl Alcohol Metabolite) [periplasm]. Gemfibrozil M2 (Benzyl Alcohol Metabolite) diffusion extracellular to periplasm, no gene assigned.
- M1 Glucuronide [extracellular space] <-> M1 Glucuronide [periplasm]. M1 Glucuronide diffusion extracellular to periplasm, no gene assigned.
- M1 Glucuronide [periplasm] + proton [periplasm] -> M1 Glucuronide [cytosol] + proton [cytosol]. Glucuronate transport in via proton symport M1 Glucuronide, periplasmatic, no gene assigned.
- Gemfibrozil M1 (4-Ring Hydroxylated Metabolite) [cytosol] -> Gemfibrozil M1 (4-Ring Hydroxylated Metabolite) [periplasm]. beta-glucuronidase reaction product export Gemfibrozil M1 (4-Ring Hydroxylated Metabolite), periplasmatic, no gene assigned.
- Gemfibrozil M1 (4-Ring Hydroxylated Metabolite) [extracellular space] <-> Gemfibrozil M1 (4-Ring Hydroxylated Metabolite) [periplasm]. Gemfibrozil M1 (4-Ring Hydroxylated Metabolite) diffusion extracellular to periplasm, no gene assigned.
- Gemfibrozil [cytosol] -> Gemfibrozil [periplasm]. beta-glucuronidase reaction product export Gemfibrozil, periplasmatic, no gene assigned.
- Gemfibrozil [extracellular space] <-> Gemfibrozil [periplasm]. Gemfibrozil diffusion extracellular to periplasm, no gene assigned.
- Guanosine [extracellular space] <-> Guanosine [periplasm]. Guanosine diffusion extracellular to periplasm, no gene assigned.
- Guanosine [periplasm] + proton [periplasm] <-> Guanosine [cytosol] + proton [cytosol]. Guanosine Transport in via Proton Symport Reversible, periplasmatic, no gene assigned.
- glucuronide-thiomethyl-acetaminophen conjugate [extracellular space] <-> glucuronide-thiomethyl-acetaminophen conjugate [periplasm]. glucuronide-thiomethyl-acetaminophen conjugate diffusion extracellular to periplasm, no gene assigned.
- glucuronide-thiomethyl-acetaminophen conjugate [periplasm] + proton [periplasm] -> glucuronide-thiomethyl-acetaminophen conjugate [cytosol] + proton [cytosol]. Glucuronate transport in via proton symport glucuronide-thiomethyl-acetaminophen conjugate, periplasmatic, no gene assigned.
- Water [extracellular space] <-> Water [periplasm]. Water diffusion extracellular to periplasm, no gene assigned.
- Water [periplasm] <-> Water [cytosol]. H2O Transport via Diffusion, periplasmatic, no gene assigned.
- Hydrogen [cytosol] <-> Hydrogen [periplasm]. hydrogen transport, periplasmatic, no gene assigned.
- Hydrogen [extracellular space] <-> Hydrogen [periplasm]. Hydrogen diffusion extracellular to periplasm, no gene assigned.
- Hexadecanoate (n-C16:0) [extracellular space] <-> Hexadecanoate (n-C16:0) [periplasm]. Hexadecanoate (n-C16:0) diffusion extracellular to periplasm, no gene assigned.
- proton [periplasm] + Hexadecanoate (n-C16:0) [periplasm] -> proton [cytosol] + Hexadecanoate (n-C16:0) [cytosol]. Hexadecanoate transport via proton symport, periplasmatic, no gene assigned.
- hexanesulfonate [extracellular space] <-> hexanesulfonate [periplasm]. hexanesulfonate diffusion extracellular to periplasm, no gene assigned.
- ATP [cytosol] + Water [cytosol] + hexanesulfonate [periplasm] -> ADP [cytosol] + proton [cytosol] + hexanesulfonate [cytosol] + hydrogenphosphate [cytosol]. hexanesulfonate transport via ABC system, periplasmatic, no gene assigned.
- ATP [cytosol] + Water [cytosol] + Hg2+ [cytosol] -> ADP [cytosol] + proton [cytosol] + Hg2+ [periplasm] + hydrogenphosphate [cytosol]. Mercury (Hg+2) ABC transporter, periplasmatic, no gene assigned.
- Hg2+ [extracellular space] <-> Hg2+ [periplasm]. Hg2+ diffusion extracellular to periplasm, no gene assigned.
- L-histidine [extracellular space] <-> L-histidine [periplasm]. L-histidine diffusion extracellular to periplasm, no gene assigned.
- ATP [cytosol] + Water [cytosol] + L-histidine [periplasm] -> ADP [cytosol] + proton [cytosol] + L-histidine [cytosol] + hydrogenphosphate [cytosol]. L-histidine transport via ABC system, periplasmatic (EC 3.6.3.21), no gene assigned.
- proton [periplasm] + L-histidine [periplasm] <-> proton [cytosol] + L-histidine [cytosol]. L-histidine reversible transport via proton symport, periplasmatic, no gene assigned.
- Hesperetin 3,7-Diglucuronide [extracellular space] <-> Hesperetin 3,7-Diglucuronide [periplasm]. Hesperetin 3,7-Diglucuronide diffusion extracellular to periplasm, no gene assigned.
- proton [periplasm] + Hesperetin 3,7-Diglucuronide [periplasm] -> proton [cytosol] + Hesperetin 3,7-Diglucuronide [cytosol]. Glucuronate transport in via proton symport Hesperetin 3 7-Diglucuronide, periplasmatic, no gene assigned.
- Hesperetin 3-O-Glucuronide 7-Sulfate [extracellular space] <-> Hesperetin 3-O-Glucuronide 7-Sulfate [periplasm]. Hesperetin 3-O-Glucuronide 7-Sulfate diffusion extracellular to periplasm, no gene assigned.
- proton [periplasm] + Hesperetin 3-O-Glucuronide 7-Sulfate [periplasm] -> proton [cytosol] + Hesperetin 3-O-Glucuronide 7-Sulfate [cytosol]. Glucuronate transport in via proton symport Hesperetin 3-O-Glucuronide 7-Sulfate, periplasmatic, no gene assigned.
- Hesperetin 3-O-Glucuronide (Aglycone Of Hesperidin) [extracellular space] <-> Hesperetin 3-O-Glucuronide (Aglycone Of Hesperidin) [periplasm]. Hesperetin 3-O-Glucuronide (Aglycone Of Hesperidin) diffusion extracellular to periplasm, no gene assigned.
- proton [periplasm] + Hesperetin 3-O-Glucuronide (Aglycone Of Hesperidin) [periplasm] -> proton [cytosol] + Hesperetin 3-O-Glucuronide (Aglycone Of Hesperidin) [cytosol]. Glucuronate transport in via proton symport Hesperetin 3-O-Glucuronide (Aglycone Of Hesperidin), periplasmatic, no gene assigned.
- Hesperetin 3-O-Glucuronide (Aglycone Of Hesperidin) [cytosol] -> Hesperetin 3-O-Glucuronide (Aglycone Of Hesperidin) [periplasm]. beta-glucuronidase reaction product export Hesperetin 3-O-Glucuronide (Aglycone Of Hesperidin), periplasmatic, no gene assigned.
- Hesperetin 3-O-Sulfate [cytosol] -> Hesperetin 3-O-Sulfate [periplasm]. beta-glucuronidase reaction product export Hesperetin 3-O-Sulfate, periplasmatic, no gene assigned.
- Hesperetin 3-O-Sulfate [extracellular space] <-> Hesperetin 3-O-Sulfate [periplasm]. Hesperetin 3-O-Sulfate diffusion extracellular to periplasm, no gene assigned.
- Hesperetin 7-O-Glucuronide 3-Sulfate [extracellular space] <-> Hesperetin 7-O-Glucuronide 3-Sulfate [periplasm]. Hesperetin 7-O-Glucuronide 3-Sulfate diffusion extracellular to periplasm, no gene assigned.
- proton [periplasm] + Hesperetin 7-O-Glucuronide 3-Sulfate [periplasm] -> proton [cytosol] + Hesperetin 7-O-Glucuronide 3-Sulfate [cytosol]. Glucuronate transport in via proton symport Hesperetin 7-O-Glucuronide 3-Sulfate, periplasmatic, no gene assigned.
- Hesperetin 7-O-Glucuronide (Aglycone Of Hesperidin) [extracellular space] <-> Hesperetin 7-O-Glucuronide (Aglycone Of Hesperidin) [periplasm]. Hesperetin 7-O-Glucuronide (Aglycone Of Hesperidin) diffusion extracellular to periplasm, no gene assigned.
- proton [periplasm] + Hesperetin 7-O-Glucuronide (Aglycone Of Hesperidin) [periplasm] -> proton [cytosol] + Hesperetin 7-O-Glucuronide (Aglycone Of Hesperidin) [cytosol]. Glucuronate transport in via proton symport Hesperetin 7-O-Glucuronide (Aglycone Of Hesperidin), periplasmatic, no gene assigned.
- Hesperetin 7-O-Glucuronide (Aglycone Of Hesperidin) [cytosol] -> Hesperetin 7-O-Glucuronide (Aglycone Of Hesperidin) [periplasm]. beta-glucuronidase reaction product export Hesperetin 7-O-Glucuronide (Aglycone Of Hesperidin), periplasmatic, no gene assigned.
- Hesperetin 7-O-Sulfate [cytosol] -> Hesperetin 7-O-Sulfate [periplasm]. beta-glucuronidase reaction product export Hesperetin 7-O-Sulfate, periplasmatic, no gene assigned.
- Hesperetin 7-O-Sulfate [extracellular space] <-> Hesperetin 7-O-Sulfate [periplasm]. Hesperetin 7-O-Sulfate diffusion extracellular to periplasm, no gene assigned.
- Hesperetin [cytosol] -> Hesperetin [periplasm]. beta-glucuronidase reaction product export Hesperetin, periplasmatic, no gene assigned.
- Hesperetin [extracellular space] <-> Hesperetin [periplasm]. Hesperetin diffusion extracellular to periplasm, no gene assigned.
- Hypoxanthine [extracellular space] <-> Hypoxanthine [periplasm]. Hypoxanthine diffusion extracellular to periplasm, no gene assigned.
- Hypoxanthine [periplasm] -> Hypoxanthine [cytosol]. Hypoxanthine transport irreversible, periplasmatic, no gene assigned.
- proton [extracellular space] <-> proton [periplasm]. proton diffusion extracellular to periplasm, no gene assigned.
- ibuprofen acyl glucuronide [extracellular space] <-> ibuprofen acyl glucuronide [periplasm]. ibuprofen acyl glucuronide diffusion extracellular to periplasm, no gene assigned.
- proton [periplasm] + ibuprofen acyl glucuronide [periplasm] -> proton [cytosol] + ibuprofen acyl glucuronide [cytosol]. Glucuronate transport in via proton symport ibuprofen acyl glucuronide, periplasmatic, no gene assigned.
- ibuprofen-S [cytosol] -> ibuprofen-S [periplasm]. beta-glucuronidase reaction product export ibuprofen-S, periplasmatic, no gene assigned.
- ibuprofen-S [extracellular space] <-> ibuprofen-S [periplasm]. ibuprofen-S diffusion extracellular to periplasm, no gene assigned.
- L-Idonate [extracellular space] <-> L-Idonate [periplasm]. L-Idonate diffusion extracellular to periplasm, no gene assigned.
- proton [periplasm] + L-Idonate [periplasm] <-> proton [cytosol] + L-Idonate [cytosol]. L-idonate transport via proton symport, reversible, periplasmatic (EC 3.6.3), no gene assigned.
- L-isoleucine [extracellular space] <-> L-isoleucine [periplasm]. L-isoleucine diffusion extracellular to periplasm, no gene assigned.
- ATP [cytosol] + Water [cytosol] + L-isoleucine [periplasm] -> ADP [cytosol] + proton [cytosol] + L-isoleucine [cytosol] + hydrogenphosphate [cytosol]. L-isoleucine transport via ABC system, periplasmatic, no gene assigned.
- proton [periplasm] + L-isoleucine [periplasm] <-> proton [cytosol] + L-isoleucine [cytosol]. L-isoleucine reversible transport via proton symport, periplasmatic, no gene assigned.
- Indomethacin Glucuronide [extracellular space] <-> Indomethacin Glucuronide [periplasm]. Indomethacin Glucuronide diffusion extracellular to periplasm, no gene assigned.
- proton [periplasm] + Indomethacin Glucuronide [periplasm] -> proton [cytosol] + Indomethacin Glucuronide [cytosol]. Glucuronate transport in via proton symport Indomethacin Glucuronide, periplasmatic, no gene assigned.
- Indomethacin [cytosol] -> Indomethacin [periplasm]. beta-glucuronidase reaction product export Indomethacin, periplasmatic, no gene assigned.
- Indomethacin [extracellular space] <-> Indomethacin [periplasm]. Indomethacin diffusion extracellular to periplasm, no gene assigned.
- indole-3-acetate [extracellular space] <-> indole-3-acetate [periplasm]. indole-3-acetate diffusion extracellular to periplasm, no gene assigned.
- proton [periplasm] + indole-3-acetate [periplasm] <-> proton [cytosol] + indole-3-acetate [cytosol]. Indole-3-acetate transport in via proton symport reversible, periplasmatic, no gene assigned.
- Indole [extracellular space] <-> Indole [periplasm]. Indole diffusion extracellular to periplasm, no gene assigned.
- proton [periplasm] + Indole [periplasm] <-> proton [cytosol] + Indole [cytosol]. Indole transport via proton symport, reversible, periplasmatic, no gene assigned.
- Inosine [extracellular space] <-> Inosine [periplasm]. Inosine diffusion extracellular to periplasm, no gene assigned.
- proton [periplasm] + Inosine [periplasm] <-> proton [cytosol] + Inosine [cytosol]. Inosine Transport in via Proton Symport, Reversible, periplasmatic, no gene assigned.
- Indanyl Glucuronide M1 [extracellular space] <-> Indanyl Glucuronide M1 [periplasm]. Indanyl Glucuronide M1 diffusion extracellular to periplasm, no gene assigned.
- proton [periplasm] + Indanyl Glucuronide M1 [periplasm] -> proton [cytosol] + Indanyl Glucuronide M1 [cytosol]. Glucuronate transport in via proton symport Indanyl Glucuronide M1, periplasmatic, no gene assigned.
- Indinavir [cytosol] -> Indinavir [periplasm]. beta-glucuronidase reaction product export Indinavir, periplasmatic, no gene assigned.
- Indinavir [extracellular space] <-> Indinavir [periplasm]. Indinavir diffusion extracellular to periplasm, no gene assigned.
- Isethionic acid [extracellular space] <-> Isethionic acid [periplasm]. Isethionic acid diffusion extracellular to periplasm, no gene assigned.
- ATP [cytosol] + Water [cytosol] + Isethionic acid [periplasm] -> ADP [cytosol] + proton [cytosol] + Isethionic acid [cytosol] + hydrogenphosphate [cytosol]. isethionate transport via ABC system, periplasmatic, no gene assigned.
- Isoniazid [extracellular space] <-> Isoniazid [periplasm]. Isoniazid diffusion extracellular to periplasm, no gene assigned.
- Isoniazid [periplasm] <-> Isoniazid [cytosol]. Isoniazid permease, periplasmatic, no gene assigned.
- Isosorbide 5-Mononitrate 2-Beta-D-Glucuronide [extracellular space] <-> Isosorbide 5-Mononitrate 2-Beta-D-Glucuronide [periplasm]. Isosorbide 5-Mononitrate 2-Beta-D-Glucuronide diffusion extracellular to periplasm, no gene assigned.
- proton [periplasm] + Isosorbide 5-Mononitrate 2-Beta-D-Glucuronide [periplasm] -> proton [cytosol] + Isosorbide 5-Mononitrate 2-Beta-D-Glucuronide [cytosol]. Glucuronate transport in via proton symport Isosorbide 5-Mononitrate 2-Beta-D-Glucuronide, periplasmatic, no gene assigned.
- Isosorbide 5-Mononitrate [cytosol] -> Isosorbide 5-Mononitrate [periplasm]. beta-glucuronidase reaction product export Isosorbide 5-Mononitrate, periplasmatic, no gene assigned.
- Isosorbide 5-Mononitrate [extracellular space] <-> Isosorbide 5-Mononitrate [periplasm]. Isosorbide 5-Mononitrate  diffusion extracellular to periplasm, no gene assigned.
- Ketoprofen Glucuronide [extracellular space] <-> Ketoprofen Glucuronide [periplasm]. Ketoprofen Glucuronide diffusion extracellular to periplasm, no gene assigned.
- proton [periplasm] + Ketoprofen Glucuronide [periplasm] -> proton [cytosol] + Ketoprofen Glucuronide [cytosol]. Glucuronate transport in via proton symport Ketoprofen Glucuronide, periplasmatic, no gene assigned.
- Ketoprofen (2-(3-Benzoylphenyl)Propionic Acid) [cytosol] -> Ketoprofen (2-(3-Benzoylphenyl)Propionic Acid) [periplasm]. beta-glucuronidase reaction product export Ketoprofen (2-(3-Benzoylphenyl)Propionic Acid), periplasmatic, no gene assigned.
- Ketoprofen (2-(3-Benzoylphenyl)Propionic Acid) [extracellular space] <-> Ketoprofen (2-(3-Benzoylphenyl)Propionic Acid) [periplasm]. Ketoprofen (2-(3-Benzoylphenyl)Propionic Acid) diffusion extracellular to periplasm, no gene assigned.
- potassium [extracellular space] <-> potassium [periplasm]. potassium diffusion extracellular to periplasm, no gene assigned.
- potassium [periplasm] <-> potassium [cytosol]. potassium transport via uniport reversible (facilitated diffusion), periplasmatic, no gene assigned.
- proton [periplasm] + potassium [cytosol] -> proton [cytosol] + potassium [periplasm]. potassium proton antiporter irreversible, periplasmatic, no gene assigned.
- Lactulose [extracellular space] <-> Lactulose [periplasm]. Lactulose diffusion extracellular to periplasm, no gene assigned.
- proton [periplasm] + Lactulose [periplasm] <-> proton [cytosol] + Lactulose [cytosol]. Lactulose transport via proton symport, periplasmatic, no gene assigned.
- D-lactate [extracellular space] <-> D-lactate [periplasm]. D-lactate diffusion extracellular to periplasm, no gene assigned.
- proton [periplasm] + D-lactate [periplasm] <-> proton [cytosol] + D-lactate [cytosol]. D-Lactate Transport via Proton Symport, periplasmatic, no gene assigned.
- L-lactate [extracellular space] <-> L-lactate [periplasm]. L-lactate diffusion extracellular to periplasm, no gene assigned.
- proton [periplasm] + L-lactate [periplasm] <-> proton [cytosol] + L-lactate [cytosol]. L-Lactate Reversible Transport via Proton Symport, periplasmatic, no gene assigned.
- Lactose [extracellular space] <-> Lactose [periplasm]. Lactose diffusion extracellular to periplasm, no gene assigned.
- ATP [cytosol] + Water [cytosol] + Lactose [periplasm] -> ADP [cytosol] + proton [cytosol] + Lactose [cytosol] + hydrogenphosphate [cytosol]. lactose transport via ABC system (import), periplasmatic, no gene assigned.
- proton [periplasm] + Lactose [periplasm] <-> proton [cytosol] + Lactose [cytosol]. Lactose transport via proton symport, periplasmatic, no gene assigned.
- L-cysteate(1-) [extracellular space] <-> L-cysteate(1-) [periplasm]. L-cysteate(1-) diffusion extracellular to periplasm, no gene assigned.
- L-cysteate(1-) [periplasm] + ATP [cytosol] + Water [cytosol] -> L-cysteate(1-) [cytosol] + ADP [cytosol] + proton [cytosol] + hydrogenphosphate [cytosol]. L-cysteate transport via ABC system, periplasmatic, no gene assigned.
- L-leucine [extracellular space] <-> L-leucine [periplasm]. L-leucine diffusion extracellular to periplasm, no gene assigned.
- ATP [cytosol] + Water [cytosol] + L-leucine [periplasm] -> ADP [cytosol] + proton [cytosol] + L-leucine [cytosol] + hydrogenphosphate [cytosol]. L-leucine transport via ABC system, periplasmatic, no gene assigned.
- proton [periplasm] + L-leucine [periplasm] <-> proton [cytosol] + L-leucine [cytosol]. L-leucine reversible transport via proton symport, periplasmatic, no gene assigned.
- Losartan-E3174/ losartan-M6 [cytosol] -> Losartan-E3174/ losartan-M6 [periplasm]. beta-glucuronidase reaction product export Losartan-E3174/ losartan-M6, periplasmatic, no gene assigned.
- Losartan-E3174/ losartan-M6 [extracellular space] <-> Losartan-E3174/ losartan-M6 [periplasm]. Losartan-E3174/ losartan-M6 diffusion extracellular to periplasm, no gene assigned.
- Losartan-N1-glucuronide [extracellular space] <-> Losartan-N1-glucuronide [periplasm]. Losartan-N1-glucuronide diffusion extracellular to periplasm, no gene assigned.
- proton [periplasm] + Losartan-N1-glucuronide [periplasm] -> proton [cytosol] + Losartan-N1-glucuronide [cytosol]. Glucuronate transport in via proton symport Losartan-N1-glucuronide, periplasmatic, no gene assigned.
- Losartan-M4 (glucuronide derivative) [extracellular space] <-> Losartan-M4 (glucuronide derivative) [periplasm]. Losartan-M4 (glucuronide derivative) diffusion extracellular to periplasm, no gene assigned.
- proton [periplasm] + Losartan-M4 (glucuronide derivative) [periplasm] -> proton [cytosol] + Losartan-M4 (glucuronide derivative) [cytosol]. Glucuronate transport in via proton symport Losartan-M4 (glucuronide derivative), periplasmatic, no gene assigned.
- Losartan-N2-glucuronide / Losartan-M7 [extracellular space] <-> Losartan-N2-glucuronide / Losartan-M7 [periplasm]. Losartan-N2-glucuronide / Losartan-M7 diffusion extracellular to periplasm, no gene assigned.
- proton [periplasm] + Losartan-N2-glucuronide / Losartan-M7 [periplasm] -> proton [cytosol] + Losartan-N2-glucuronide / Losartan-M7 [cytosol]. Glucuronate transport in via proton symport Losartan-N2-glucuronide / Losartan-M7, periplasmatic, no gene assigned.
- Losartan [cytosol] -> Losartan [periplasm]. beta-glucuronidase reaction product export Losartan, periplasmatic, no gene assigned.
- Losartan [extracellular space] <-> Losartan [periplasm]. Losartan diffusion extracellular to periplasm, no gene assigned.
- Maltohexaose [extracellular space] <-> Maltohexaose [periplasm]. Maltohexaose diffusion extracellular to periplasm, no gene assigned.
- ATP [cytosol] + Water [cytosol] + Maltohexaose [periplasm] -> ADP [cytosol] + proton [cytosol] + Maltohexaose [cytosol] + hydrogenphosphate [cytosol]. maltohexaose transport via ABC system, periplasmatic, no gene assigned.
- maltotriose [extracellular space] <-> maltotriose [periplasm]. maltotriose diffusion extracellular to periplasm, no gene assigned.
- ATP [cytosol] + Water [cytosol] + maltotriose [periplasm] -> ADP [cytosol] + proton [cytosol] + maltotriose [cytosol] + hydrogenphosphate [cytosol]. Maltotriose transport via ABC system, periplasmatic (EC 3.6.3), no gene assigned.
- Maltose [extracellular space] <-> Maltose [periplasm]. Maltose diffusion extracellular to periplasm, no gene assigned.
- ATP [cytosol] + Water [cytosol] + Maltose [periplasm] -> ADP [cytosol] + proton [cytosol] + Maltose [cytosol] + hydrogenphosphate [cytosol]. maltose transport via ABC system, periplasmatic (EC 3.6.3.19), no gene assigned.
- Maltose [periplasm] + Phosphoenolpyruvate [cytosol] -> Maltose 6-phosphate [cytosol] + Pyruvate [cytosol]. maltose transport via PEP:Pyr PTS, periplasmatic, no gene assigned.
- L-malate [extracellular space] <-> L-malate [periplasm]. (S)-malate(2-) diffusion extracellular to periplasm, no gene assigned.
- 2 proton [periplasm] + L-malate [periplasm] -> 2 proton [cytosol] + L-malate [cytosol]. Malate transport via proton symport (2 H), periplasmatic, no gene assigned.
- D-Mannose 6-phosphate [extracellular space] <-> D-Mannose 6-phosphate [periplasm]. D-Mannose 6-phosphate diffusion extracellular to periplasm, no gene assigned.
- D-Mannose 6-phosphate [periplasm] + 2 hydrogenphosphate [cytosol] -> D-Mannose 6-phosphate [cytosol] + 2 hydrogenphosphate [periplasm]. Mannose-6-phosphate transport via phosphate antiport, periplasmatic, no gene assigned.
- mannotriose (beta-1,4) [extracellular space] <-> mannotriose (beta-1,4) [periplasm]. mannotriose (beta-1,4) diffusion extracellular to periplasm, no gene assigned.
- ATP [cytosol] + Water [cytosol] + mannotriose (beta-1,4) [periplasm] -> ADP [cytosol] + proton [cytosol] + mannotriose (beta-1,4) [cytosol] + hydrogenphosphate [cytosol]. mannotriose transport via ABC transporter, periplasmatic, no gene assigned.
- D-Mannose [extracellular space] <-> D-Mannose [periplasm]. D-Mannose diffusion extracellular to periplasm, no gene assigned.
- ATP [cytosol] + Water [cytosol] + D-Mannose [periplasm] -> ADP [cytosol] + proton [cytosol] + D-Mannose [cytosol] + hydrogenphosphate [cytosol]. mannose transport via ABC transporter, periplasmatic, no gene assigned.
- D-Mannose [periplasm] + Phosphoenolpyruvate [cytosol] -> D-Mannose 6-phosphate [cytosol] + Pyruvate [cytosol]. D-mannose transport via PEP:Pyr PTS, periplasmatic, no gene assigned.
- Midazolam-Glucuronide [extracellular space] <-> Midazolam-Glucuronide [periplasm]. Midazolam-Glucuronide diffusion extracellular to periplasm, no gene assigned.
- proton [periplasm] + Midazolam-Glucuronide [periplasm] -> proton [cytosol] + Midazolam-Glucuronide [cytosol]. Glucuronate transport in via proton symport Midazolam-glucuronide, periplasmatic, no gene assigned.
- Midazolam Glucuronide [extracellular space] <-> Midazolam Glucuronide [periplasm]. Midazolam Glucuronide diffusion extracellular to periplasm, no gene assigned.
- proton [periplasm] + Midazolam Glucuronide [periplasm] -> proton [cytosol] + Midazolam Glucuronide [cytosol]. Glucuronate transport in via proton symport Midazolam Glucuronide, periplasmatic, no gene assigned.
- Midazolam [cytosol] -> Midazolam [periplasm]. beta-glucuronidase reaction product export Midazolam, periplasmatic, no gene assigned.
- Midazolam [extracellular space] <-> Midazolam [periplasm]. Midazolam diffusion extracellular to periplasm, no gene assigned.
- Melibiose [extracellular space] <-> Melibiose [periplasm]. Melibiose diffusion extracellular to periplasm, no gene assigned.
- proton [periplasm] + Melibiose [periplasm] <-> proton [cytosol] + Melibiose [cytosol]. Melibiose transport in via symport, reversible, periplasmatic, no gene assigned.
- methanol [extracellular space] <-> methanol [periplasm]. methanol diffusion extracellular to periplasm, no gene assigned.
- methanol [periplasm] <-> methanol [cytosol]. Methanol Diffusion, periplasmatic, no gene assigned.
- L-methionyl-L-alanine [extracellular space] <-> L-methionyl-L-alanine [periplasm]. L-methionyl-L-alanine diffusion extracellular to periplasm, no gene assigned.
- ATP [cytosol] + Water [cytosol] + L-methionyl-L-alanine [periplasm] -> ADP [cytosol] + proton [cytosol] + L-methionyl-L-alanine [cytosol] + hydrogenphosphate [cytosol]. L-methionyl-L-alanine transport via ABC system, periplasmatic, no gene assigned.
- L-methionine-R-sulfoxide [extracellular space] <-> L-methionine-R-sulfoxide [periplasm]. L-methionine-R-sulfoxide diffusion extracellular to periplasm, no gene assigned.
- ATP [cytosol] + Water [cytosol] + L-methionine-R-sulfoxide [periplasm] -> ADP [cytosol] + proton [cytosol] + L-methionine-R-sulfoxide [cytosol] + hydrogenphosphate [cytosol]. L-methionine R-oxide transport via ABC system, periplasmatic, no gene assigned.
- L-Methionine Sulfoxide [extracellular space] <-> L-Methionine Sulfoxide [periplasm]. L-Methionine Sulfoxide diffusion extracellular to periplasm, no gene assigned.
- ATP [cytosol] + Water [cytosol] + L-Methionine Sulfoxide [periplasm] -> ADP [cytosol] + proton [cytosol] + L-Methionine Sulfoxide [cytosol] + hydrogenphosphate [cytosol]. L-methionine S-oxide transport via ABC system, periplasmatic, no gene assigned.
- D-Methionine [extracellular space] <-> D-Methionine [periplasm]. D-Methionine diffusion extracellular to periplasm, no gene assigned.
- ATP [cytosol] + Water [cytosol] + D-Methionine [periplasm] -> ADP [cytosol] + proton [cytosol] + D-Methionine [cytosol] + hydrogenphosphate [cytosol]. D-methionine transport via ABC system, periplasmatic, no gene assigned.
- L-methionine [extracellular space] <-> L-methionine [periplasm]. L-methionine diffusion extracellular to periplasm, no gene assigned.
- ATP [cytosol] + Water [cytosol] + L-methionine [periplasm] -> ADP [cytosol] + proton [cytosol] + L-methionine [cytosol] + hydrogenphosphate [cytosol]. L-methionine transport via ABC system, periplasmatic, no gene assigned.
- magnesium [extracellular space] <-> magnesium [periplasm]. magnesium diffusion extracellular to periplasm, no gene assigned.
- ATP [cytosol] + Water [cytosol] + magnesium [periplasm] -> ADP [cytosol] + proton [cytosol] + magnesium [cytosol] + hydrogenphosphate [cytosol]. magnesium transport via ABC system, periplasmatic, no gene assigned.
- magnesium [cytosol] <-> magnesium [periplasm]. magnesium transport in/out via permease (no H+), periplasmatic, no gene assigned.
- Misonidazole Glucuronide [extracellular space] <-> Misonidazole Glucuronide [periplasm]. Misonidazole Glucuronide diffusion extracellular to periplasm, no gene assigned.
- proton [periplasm] + Misonidazole Glucuronide [periplasm] -> proton [cytosol] + Misonidazole Glucuronide [cytosol]. Glucuronate transport in via proton symport Misonidazole Glucuronide, periplasmatic, no gene assigned.
- Misonidazole [cytosol] -> Misonidazole [periplasm]. beta-glucuronidase reaction product export Misonidazole, periplasmatic, no gene assigned.
- Misonidazole [extracellular space] <-> Misonidazole [periplasm]. Misonidazole diffusion extracellular to periplasm, no gene assigned.
- Menaquinone 8 [cytosol] <-> Menaquinone 8 [periplasm]. Menaquinone Secretion/ Uptake (Menaquinone 8), periplasmatic, no gene assigned.
- Menaquinone 8 [extracellular space] <-> Menaquinone 8 [periplasm]. Menaquinone 8 diffusion extracellular to periplasm, no gene assigned.